Two-component system - Acidovorax sp. DW039
KEGG pathway aciq02020
Organism: Acidovorax sp. DW039 (Prokaryotes > Bacteria > Betaproteobacteria > Acidovorax)
Derived from the reference map by orthology, which does not show that the pathway is active here.
Class: Environmental Information Processing > Signal transduction

Two-component signal transduction systems enable bacteria to sense, respond, and adapt to changes in their environment or in their intracellular state. Each two-component system consists of a sensor protein-histidine kinase (HK) and a response regulator (RR). In the prototypical two-component pathway, the sensor HK phosphorylates its own conserved His residue in response to a signal(s) in the environment. Subsequently, the phosphoryl group of HK is transferred onto a specific Asp residue on the RR. The activated RR can then effect changes in cellular physiology, often by regulating gene expression. Two-component pathways thus often enable cells to sense and respond to stimuli by inducing changes in transcription.

Interactions and regulation (reference wiring, genes placed by orthology):
- Orthophosphate is linked to phoR (relation type not given).
- phoR activates phoB by phosphorylation.
- Nitrate/Nitrite is linked to ACDW_05480 [narX] (relation type not given).
- ACDW_05480 [narX] activates ACDW_05490 [narL] by phosphorylation.
- ACDW_05490 [narL] induces expression of ACDW_05520 [narG], narH, narJ and narI.
- Potassium cation is linked to ACDW_26040 [envZ]/ACDW_41590 [envZ] (relation type not given).
- ACDW_26040 [envZ]/ACDW_41590 [envZ] activates ompR by phosphorylation.
- creC activates ACDW_04530 [creB] by phosphorylation.
- Copper is linked to ACDW_19680 [cusS] (relation type not given).
- ACDW_19680 [cusS] activates ACDW_19670 [cusR] by phosphorylation.
- Potassium cation activates ACDW_21980 [kdpD].
- ACDW_21980 [kdpD] activates ACDW_21970 [kdpE] by phosphorylation.
- ACDW_21970 [kdpE] induces expression of kdpA, kdpB and kdpC.
- ACDW_07500 [tctE] group (ACDW_07500 [tctE], ACDW_20360 [tctE], ACDW_27360 [tctE], ACDW_27830 [tctE]) activates ACDW_20350 [tctD]/ACDW_27350 [tctD]/ACDW_27820 [tctD] by phosphorylation.
- ACDW_20350 [tctD]/ACDW_27350 [tctD]/ACDW_27820 [tctD] induces expression of ACDW_06200 [tctA]/ACDW_13800 [tctA]/ACDW_27790 [tctA], ACDW_13790 [tctB]/ACDW_27800 [tctB] and ACDW_27370 [tctC]/ACDW_27810 [tctC]/ACDW_31240 [tctC].
- ACDW_25500 [glnD] activates ACDW_25730 [glnB].
- ACDW_25730 [glnB] activates ACDW_30860 [glnL].
- ACDW_30860 [glnL] activates ntrC by phosphorylation.
- ntrC induces expression of glnA.
- Nitrogen is linked to ACDW_30860 [glnL] and ACDW_05270 [ntrY] (relation type not given).
- ACDW_05270 [ntrY] activates ACDW_05280 [ntrX] by phosphorylation.
- ACDW_11320 [pilS] activates the complex of ACDW_11310 [pilR] + ACDW_39140 [rpoN] by phosphorylation.
- The complex of ACDW_11310 [pilR] + ACDW_39140 [rpoN] induces expression of ACDW_42380 [pilA]/ACDW_42400 [pilA].
- ACDW_11400 [glrK] activates the complex of ACDW_11380 [glrR] + ACDW_39140 [rpoN] by phosphorylation.
- The complex of ACDW_34340 [pilJ] + ACDW_34330 [chpA] + ACDW_34350 [pilI] activates ACDW_34370 [pilG] and ACDW_34360 [pilH] by phosphorylation.
- The complex of ACDW_25900 [cheA]/ACDW_36690 [cheA] + ACDW_18000 [aer] group (ACDW_18000 [aer], ACDW_19740 [aer], ACDW_33750 [aer], ACDW_33760 [aer], ACDW_42010 [tsr], ACDW_00790 [mcp], ACDW_01680 [mcp], ACDW_03230 [mcp], ACDW_03240 [mcp], ACDW_03760 [mcp], ACDW_03840 [mcp], ACDW_04580 [mcp], ACDW_06010 [mcp], ACDW_07970 [mcp], ACDW_08270 [mcp], ACDW_08500 [mcp], ACDW_08530 [mcp], ACDW_09170 [mcp], ACDW_11790 [mcp], ACDW_13650 [mcp], ACDW_13680 [mcp], ACDW_15050 [mcp], ACDW_15100 [mcp], ACDW_15710 [mcp], ACDW_16050 [mcp], ACDW_16770 [mcp], ACDW_18070 [mcp], ACDW_19450 [mcp], ACDW_20460 [mcp], ACDW_20880 [mcp], ACDW_24860 [mcp], ACDW_25220 [mcp], ACDW_25760 [mcp], ACDW_25960 [mcp], ACDW_31250 [mcp], ACDW_34000 [mcp], ACDW_35560 [mcp], ACDW_37490 [mcp], ACDW_37930 [mcp], ACDW_39130 [mcp], ACDW_39410 [mcp], ACDW_39760 [mcp], ACDW_40400 [mcp], ACDW_40690 [mcp], ACDW_41350 [mcp], ACDW_44780 [mcp], ACDW_45150 [mcp], ACDW_45630 [mcp], ACDW_45840 [mcp], ACDW_45920 [mcp]) + ACDW_08280 [cheW]/ACDW_25950 [cheW]/ACDW_36680 [cheW] activates cheY group (cheY, ACDW_25880 [cheY], ACDW_25910 [cheY], ACDW_36700 [cheY]), cheB/ACDW_36650 [cheB]/ACDW_38510 [cheB] and ACDW_16660 [cheV] by phosphorylation.
- cheB/ACDW_36650 [cheB]/ACDW_38510 [cheB] inhibits ACDW_18000 [aer] group by demethylation.
- ACDW_25920 [cheR]/ACDW_36670 [cheR]/ACDW_38500 [cheR] activates ACDW_18000 [aer] group by methylation.
- Succinate/Fumarate is linked to ACDW_41970 [dctS] (relation type not given).
- ACDW_41970 [dctS] activates ACDW_41960 [dctR] by phosphorylation.
- ACDW_41960 [dctR] induces expression of ACDW_03780 [dctP] group (ACDW_03780 [dctP], ACDW_03810 [dctP], ACDW_07720 [dctP], ACDW_10810 [dctP], ACDW_13850 [dctP], ACDW_16720 [dctP], ACDW_17020 [dctP], ACDW_18050 [dctP], ACDW_20650 [dctP], ACDW_26620 [dctP], ACDW_26640 [dctP], ACDW_38920 [dctP], ACDW_40540 [dctP], ACDW_42170 [dctP], ACDW_44990 [dctP], ACDW_45230 [dctP], ACDW_45860 [dctP], ACDW_45890 [dctP]), ACDW_03800 [dctQ] group (ACDW_03800 [dctQ], ACDW_07740 [dctQ], ACDW_10820 [dctQ], ACDW_16690 [dctQ], ACDW_17040 [dctQ], ACDW_18030 [dctQ], ACDW_20640 [dctQ], ACDW_26650 [dctQ], ACDW_40530 [dctQ], ACDW_42190 [dctQ], ACDW_45000 [dctQ], ACDW_45250 [dctQ], ACDW_45880 [dctQ]) and ACDW_03790 [dctM] group (ACDW_03790 [dctM], ACDW_07730 [dctM], ACDW_10830 [dctM], ACDW_16680 [dctM], ACDW_17030 [dctM], ACDW_18040 [dctM], ACDW_20630 [dctM], ACDW_26660 [dctM], ACDW_40520 [dctM], ACDW_42180 [dctM], ACDW_45010 [dctM], ACDW_45240 [dctM], ACDW_45870 [dctM]).
- ACDW_34150 [algZ] activates ACDW_34160 [algR] by phosphorylation.
- ACDW_39140 [rpoN] induces expression of ACDW_21290 [aauS].
- ACDW_21290 [aauS] activates ACDW_21300 [aauR] by phosphorylation.
- ACDW_21300 [aauR] induces expression of ACDW_07040 [aspQ], ACDW_07800 [gltL], ACDW_07790 [gltK], ACDW_07780 [gltJ] and ACDW_07770 [gltI]/ACDW_27300 [gltI].
- L-Glutamate is linked to ACDW_21290 [aauS] (relation type not given).
- ACDW_06410 [regB] activates ACDW_06400 [regA] by phosphorylation.
- ACDW_06400 [regA] induces expression of ACDW_27130 [CYC]/ACDW_34450 [CYC], petA, ACDW_34890 [CYTB], ACDW_34880 [CYC1], ccoN, ccoO, ACDW_26890 [ccoQ], ccoP, ACDW_18420 [cydA] and ACDW_18410 [cydB].
- flgM inhibits ACDW_37090 [fliA].

Genes:
- phoR (ACDW_30030): (GenBank) phosphate regulon sensor histidine kinase PhoR [K07636; EC 2.7.13.3]
- phoB (ACDW_30040): (GenBank) phosphate regulon transcriptional regulator PhoB [K07657]
- ACDW_31190: alkaline phosphatase D family protein [K01113; EC 3.1.3.1]
- ACDW_34400: alkaline phosphatase D family protein [K01113; EC 3.1.3.1]
- pstS (ACDW_30090): (GenBank) phosphate ABC transporter substrate-binding protein PstS [K02040]
- ACDW_26040: sensor histidine kinase [K07638; EC 2.7.13.3]
- ACDW_41590: HAMP domain-containing protein [K07638; EC 2.7.13.3]
- ompR (ACDW_26030): (GenBank) two-component system response regulator OmpR [K07659]
- ompR (ACDW_41580): (GenBank) two-component system response regulator OmpR [K07659]
- ACDW_10940: DegQ family serine endoprotease [K04771; EC 3.4.21.107]
- ACDW_33520: DegQ family serine endoprotease [K04771; EC 3.4.21.107]
- creC (ACDW_04520): (GenBank) two-component system sensor histidine kinase CreC [K07641; EC 2.7.13.3]
- ACDW_04530: winged helix-turn-helix domain-containing protein [K07663]
- ACDW_45300: HAMP domain-containing protein [K07642; EC 2.7.13.3]
- ACDW_17370: MdtA/MuxA family multidrug efflux RND transporter periplasmic adaptor subunit [K07799]
- ACDW_17380: MdtB/MuxB family multidrug efflux RND transporter permease subunit [K07788]
- ACDW_17390: efflux RND transporter permease subunit [K07789]
- ACDW_19680: heavy metal sensor histidine kinase [K07644; EC 2.7.13.3]
- ACDW_19670: heavy metal response regulator transcription factor [K07665]
- flhD (ACDW_16950): (GenBank) flagellar transcriptional regulator FlhD [K02403]
- flhC (ACDW_16940): (GenBank) flagellar transcriptional regulator FlhC [K02402]
- ACDW_18970: flagellinolysin [K02406]
- ACDW_36910: flagellin [K02406]
- ACDW_36920: flagellin [K02406]
- ACDW_37090: RNA polymerase sigma factor FliA [K02405]
- motA (ACDW_37010): (GenBank) flagellar motor stator protein MotA [K02556]
- ACDW_21980: DUF4118 domain-containing protein [K07646; EC 2.7.13.3]
- ACDW_21970: response regulator [K07667]
- kdpA (ACDW_22010): (GenBank) potassium-transporting ATPase subunit KdpA [K01546]
- kdpB (ACDW_22000): (GenBank) potassium-transporting ATPase subunit KdpB [K01547; EC 7.2.2.6]
- kdpC (ACDW_21990): (GenBank) potassium-transporting ATPase subunit KdpC [K01548]
- ACDW_07500: sensor histidine kinase [K07649; EC 2.7.13.3]
- ACDW_20360: sensor histidine kinase N-terminal domain-containing protein [K07649; EC 2.7.13.3]
- ACDW_27360: sensor histidine kinase N-terminal domain-containing protein [K07649; EC 2.7.13.3]
- ACDW_27830: sensor histidine kinase [K07649; EC 2.7.13.3]
- ACDW_20350: response regulator transcription factor [K07774]
- ACDW_27350: response regulator [K07774]
- ACDW_27820: response regulator transcription factor [K07774]
- ACDW_06200: tripartite tricarboxylate transporter permease [K07793]
- ACDW_13800: tripartite tricarboxylate transporter permease [K07793]
- ACDW_27790: tripartite tricarboxylate transporter permease [K07793]
- ACDW_13790: tripartite tricarboxylate transporter TctB family protein [K07794]
- ACDW_27800: tripartite tricarboxylate transporter TctB family protein [K07794]
- ACDW_27370: tripartite tricarboxylate transporter substrate binding protein [K07795]
- ACDW_27810: tripartite tricarboxylate transporter substrate binding protein [K07795]
- ACDW_31240: tripartite tricarboxylate transporter substrate binding protein [K07795]
- ACDW_11740: COX15/CtaA family protein [K02259; EC 1.17.99.9]
- dnaA (ACDW_00010): (GenBank) chromosomal replication initiator protein DnaA [K02313]
- ACDW_44720: FepA family TonB-dependent siderophore receptor [K19611]
- ACDW_18730: CoA ester lyase [K01644; EC 4.1.3.34]
- ACDW_34150: histidine kinase [K08082; EC 2.7.13.3]
- ACDW_34160: LytTR family DNA-binding domain-containing protein [K08083]
- ACDW_05480: type IV pili methyl-accepting chemotaxis transducer N-terminal domain-containing protein [K07673; EC 2.7.13.3]
- ACDW_05490: response regulator transcription factor [K07684]
- ACDW_05520: nitrate reductase subunit alpha [K00370; EC 1.7.5.1, 1.7.99.-]
- narH (ACDW_05530): (GenBank) nitrate reductase subunit beta [K00371; EC 1.7.5.1, 1.7.99.-]
- narI (ACDW_05550): (GenBank) respiratory nitrate reductase subunit gamma [K00374; EC 1.7.5.1, 1.7.99.-]
- narJ (ACDW_05540): (GenBank) nitrate reductase molybdenum cofactor assembly chaperone [K00373]
- ACDW_12040: response regulator transcription factor [K07689]
- ACDW_36730: response regulator transcription factor [K07689]
- ACDW_25500: [protein-PII] uridylyltransferase [K00990; EC 2.7.7.59]
- ACDW_25730: P-II family nitrogen regulator [K04751]
- ACDW_30860: PAS domain-containing sensor histidine kinase [K07708; EC 2.7.13.3]
- ntrC (ACDW_30850): (GenBank) nitrogen regulation protein NR(I) [K07712]
- glnA (ACDW_30880): (GenBank) type I glutamate--ammonia ligase [K01915; EC 6.3.1.2]
- ACDW_05270: HAMP domain-containing protein [K13598; EC 2.7.13.3]
- ACDW_05280: response regulator [K13599]
- ACDW_03020: thiolase family protein [K00626; EC 2.3.1.9]
- ACDW_20420: acetyl-CoA C-acyltransferase family protein [K00626; EC 2.3.1.9]
- ACDW_25300: acetyl-CoA C-acetyltransferase [K00626; EC 2.3.1.9]
- ACDW_36590: acetyl-CoA C-acyltransferase [K00626; EC 2.3.1.9]
- ACDW_15720: C4-dicarboxylate transporter DctA [K11103]
- ACDW_39220: dicarboxylate/amino acid:cation symporter [K11103]
- ACDW_11320: PAS domain-containing sensor histidine kinase [K02668; EC 2.7.13.3]
- ACDW_11310: sigma-54-dependent Fis family transcriptional regulator [K02667]
- ACDW_39140: RNA polymerase factor sigma-54 [K03092]
- ACDW_42380: pilin [K02650]
- ACDW_42400: pilin [K02650]
- ACDW_11400: HAMP domain-containing protein [K07711; EC 2.7.13.3]
- ACDW_11380: sigma 54-interacting transcriptional regulator [K07715]
- ACDW_25920: protein-glutamate O-methyltransferase CheR [K00575; EC 2.1.1.80]
- ACDW_36670: methyltransferase domain-containing protein [K00575; EC 2.1.1.80]
- ACDW_38500: protein-glutamate O-methyltransferase CheR [K00575; EC 2.1.1.80]
- ACDW_00790: HAMP domain-containing protein [K03406]
- ACDW_01680: MCP four helix bundle domain-containing protein [K03406]
- ACDW_03230: MCP four helix bundle domain-containing protein [K03406]
- ACDW_03240: MCP four helix bundle domain-containing protein [K03406]
- ACDW_03760: HAMP domain-containing protein [K03406]
- ACDW_03840: cache domain-containing protein [K03406]
- ACDW_04580: MCP four helix bundle domain-containing protein [K03406]
- ACDW_06010: MCP four helix bundle domain-containing protein [K03406]
- ACDW_07970: MCP four helix bundle domain-containing protein [K03406]
- ACDW_08270: MCP four helix bundle domain-containing protein [K03406]
- ACDW_08500: cache domain-containing protein [K03406]
- ACDW_08530: MCP four helix bundle domain-containing protein [K03406]
- ACDW_09170: cache domain-containing protein [K03406]
- ACDW_11790: methyl-accepting chemotaxis protein [K03406]
- ACDW_13650: HAMP domain-containing protein [K03406]
- ACDW_13680: HAMP domain-containing protein [K03406]
- ACDW_15050: MCP four helix bundle domain-containing protein [K03406]
- ACDW_15100: methyl-accepting chemotaxis protein [K03406]
- ACDW_15710: methyl-accepting chemotaxis protein [K03406]
- ACDW_16050: MCP four helix bundle domain-containing protein [K03406]
- ACDW_16770: HAMP domain-containing protein [K03406]
- ACDW_18070: methyl-accepting chemotaxis protein [K03406]
- ACDW_19450: methyl-accepting chemotaxis protein [K03406]
- ACDW_20460: MCP four helix bundle domain-containing protein [K03406]
- ACDW_20880: hypothetical protein [K03406]
- ACDW_24860: Cache 3/Cache 2 fusion domain-containing protein [K03406]
- ACDW_25220: cache domain-containing protein [K03406]
- ACDW_25760: MCP four helix bundle domain-containing protein [K03406]
- ACDW_25960: chemotaxis protein [K03406]
- ACDW_31250: methyl-accepting chemotaxis protein [K03406]
- ACDW_34000: MCP four helix bundle domain-containing protein [K03406]
- ACDW_35560: MCP four helix bundle domain-containing protein [K03406]
- ACDW_37490: MCP four helix bundle domain-containing protein [K03406]
- ACDW_37930: MCP four helix bundle domain-containing protein [K03406]
- ACDW_39130: methyl-accepting chemotaxis protein [K03406]
- ACDW_39410: HAMP domain-containing protein [K03406]
- ACDW_39760: MCP four helix bundle domain-containing protein [K03406]
- ACDW_40400: methyl-accepting chemotaxis protein [K03406]
- ACDW_40690: methyl-accepting chemotaxis protein [K03406]
- ACDW_41350: Tar ligand binding domain-containing protein [K03406]
- ACDW_44780: HAMP domain-containing protein [K03406]
- ACDW_45150: hypothetical protein [K03406]
- ACDW_45630: MCP four helix bundle domain-containing protein [K03406]
- ACDW_45840: HAMP domain-containing protein [K03406]
- ACDW_45920: cache domain-containing protein [K03406]
- ACDW_42010: HAMP domain-containing protein [K05874]
- ACDW_18000: PAS domain-containing methyl-accepting chemotaxis protein [K03776]
- ACDW_19740: hypothetical protein [K03776]
- ACDW_33750: PAS domain-containing methyl-accepting chemotaxis protein [K03776]
- ACDW_33760: PAS domain-containing protein [K03776]
- ACDW_08280: chemotaxis protein CheW [K03408]
- ACDW_25950: chemotaxis protein CheW [K03408]
- ACDW_36680: chemotaxis protein CheW [K03408]
- ACDW_25900: chemotaxis protein CheA [K03407; EC 2.7.13.3]
- ACDW_36690: chemotaxis protein CheW [K03407; EC 2.7.13.3]
- ACDW_25880: response regulator [K03413]
- ACDW_25910: response regulator [K03413]
- ACDW_36700: response regulator [K03413]
- cheY (ACDW_37030): (GenBank) chemotaxis response regulator CheY [K03413]
- cheB (ACDW_25940): (GenBank) chemotaxis-specific protein-glutamate methyltransferase CheB [K03412; EC 3.1.1.61, 3.5.1.44]
- ACDW_36650: chemotaxis response regulator protein-glutamate methylesterase [K03412; EC 3.1.1.61, 3.5.1.44]
- ACDW_38510: chemotaxis protein CheB [K03412; EC 3.1.1.61, 3.5.1.44]
- ACDW_16660: chemotaxis protein [K03415]
- ACDW_34340: type IV pili methyl-accepting chemotaxis transducer N-terminal domain-containing protein [K02660]
- ACDW_34350: chemotaxis protein CheW [K02659]
- ACDW_34330: Hpt domain-containing protein [K06596]
- ACDW_34370: response regulator [K02657]
- ACDW_34360: response regulator [K02658]
- ACDW_20540: response regulator [K13587; EC 2.7.13.3]
- ACDW_38530: response regulator [K13589]
- ACDW_41970: PAS domain S-box protein [K11711; EC 2.7.13.3]
- ACDW_41960: response regulator transcription factor [K11712]
- ACDW_03780: TRAP transporter substrate-binding protein [K11688]
- ACDW_03810: TRAP transporter substrate-binding protein [K11688]
- ACDW_07720: DctP family TRAP transporter solute-binding subunit [K11688]
- ACDW_10810: TRAP transporter substrate-binding protein [K11688]
- ACDW_13850: TRAP transporter substrate-binding protein [K11688]
- ACDW_16720: TRAP transporter substrate-binding protein [K11688]
- ACDW_17020: TRAP transporter substrate-binding protein [K11688]
- ACDW_18050: TRAP transporter substrate-binding protein [K11688]
- ACDW_20650: TRAP transporter substrate-binding protein [K11688]
- ACDW_26620: TRAP transporter substrate-binding protein [K11688]
- ACDW_26640: TRAP transporter substrate-binding protein [K11688]
- ACDW_38920: TRAP transporter substrate-binding protein [K11688]
- ACDW_40540: TRAP transporter substrate-binding protein [K11688]
- ACDW_42170: TRAP transporter substrate-binding protein [K11688]
- ACDW_44990: TRAP transporter substrate-binding protein [K11688]
- ACDW_45230: TRAP transporter substrate-binding protein [K11688]
- ACDW_45860: TRAP transporter substrate-binding protein [K11688]
- ACDW_45890: TRAP transporter substrate-binding protein [K11688]
- ACDW_03800: TRAP transporter small permease [K11689]
- ACDW_07740: TRAP transporter small permease [K11689]
- ACDW_10820: TRAP transporter small permease [K11689]
- ACDW_16690: TRAP transporter small permease [K11689]
- ACDW_17040: TRAP transporter small permease subunit [K11689]
- ACDW_18030: TRAP transporter small permease subunit [K11689]
- ACDW_20640: TRAP transporter small permease [K11689]
- ACDW_26650: TRAP transporter small permease [K11689]
- ACDW_40530: TRAP transporter small permease [K11689]
- ACDW_42190: TRAP transporter small permease [K11689]
- ACDW_45000: TRAP transporter small permease [K11689]
- ACDW_45250: TRAP transporter small permease [K11689]
- ACDW_45880: TRAP transporter small permease [K11689]
- ACDW_03790: TRAP transporter large permease subunit [K11690]
- ACDW_07730: TRAP transporter large permease [K11690]
- ACDW_10830: TRAP transporter large permease [K11690]
- ACDW_16680: TRAP transporter large permease subunit [K11690]
- ACDW_17030: TRAP transporter large permease subunit [K11690]
- ACDW_18040: TRAP transporter large permease subunit [K11690]
- ACDW_20630: TRAP transporter large permease [K11690]
- ACDW_26660: TRAP transporter large permease subunit [K11690]
- ACDW_40520: TRAP transporter large permease subunit [K11690]
- ACDW_42180: TRAP transporter large permease subunit [K11690]
- ACDW_45010: TRAP transporter large permease [K11690]
- ACDW_45240: TRAP transporter large permease subunit [K11690]
- ACDW_45870: TRAP transporter large permease subunit [K11690]
- ACDW_21290: sensor histidine kinase [K17060; EC 2.7.13.3]
- ACDW_21300: sigma-54 dependent transcriptional regulator [K17061]
- ACDW_07800: amino acid ABC transporter ATP-binding protein [K10004; EC 7.4.2.1]
- ACDW_07790: amino acid ABC transporter permease [K10002]
- ACDW_07780: amino acid ABC transporter permease [K10003]
- ACDW_07770: amino acid ABC transporter substrate-binding protein [K10001]
- ACDW_27300: amino acid ABC transporter substrate-binding protein [K10001]
- ACDW_07040: type II asparaginase [K05597; EC 3.5.1.38]
- ACDW_05360: cyclic nucleotide-binding domain-containing protein [K10914]
- ACDW_06000: Crp/Fnr family transcriptional regulator [K10914]
- ACDW_14270: Crp/Fnr family transcriptional regulator [K10914]
- ACDW_19720: Crp/Fnr family transcriptional regulator [K10914]
- ACDW_24970: Crp/Fnr family transcriptional regulator [K10914]
- ACDW_25810: Crp/Fnr family transcriptional regulator [K10914]
- ACDW_42550: Crp/Fnr family transcriptional regulator [K10914]
- ACDW_42830: cyclic nucleotide-binding domain-containing protein [K10914]
- ACDW_44770: hypothetical protein [K10914]
- ACDW_45110: hypothetical protein [K10914]
- ACDW_06410: HAMP domain-containing histidine kinase [K15011; EC 2.7.13.3]
- ACDW_06400: response regulator transcription factor [K15012]
- petA (ACDW_34900): (GenBank) ubiquinol-cytochrome c reductase iron-sulfur subunit [K00411; EC 7.1.1.8]
- ACDW_34890: cytochrome bc complex cytochrome b subunit [K00412]
- ACDW_34880: cytochrome c1 [K00413]
- ACDW_27130: c-type cytochrome [K08738]
- ACDW_34450: c-type cytochrome [K08738]
- ccoN (ACDW_26910): (GenBank) cytochrome-c oxidase, cbb3-type subunit I [K00404; EC 7.1.1.9]
- ccoO (ACDW_26900): (GenBank) cytochrome-c oxidase, cbb3-type subunit II [K00405]
- ACDW_26890: cbb3-type cytochrome c oxidase subunit 3 [K00407]
- ccoP (ACDW_26880): (GenBank) cytochrome-c oxidase, cbb3-type subunit III [K00406]
- ACDW_18420: cytochrome ubiquinol oxidase subunit I [K00425; EC 7.1.1.7]
- ACDW_18410: cytochrome d ubiquinol oxidase subunit II [K00426; EC 7.1.1.7]
- ACDW_10890: TolC family protein [K12340]
- ACDW_25140: TolC family outer membrane protein [K12340]
- ACDW_17230: low molecular weight phosphotyrosine protein phosphatase [K25307; EC 3.1.3.48]
- ACDW_02010: GNAT family N-acetyltransferase [K13061; EC 2.3.1.184]
- ACDW_20500: GNAT family N-acetyltransferase [K13061; EC 2.3.1.184]
- ACDW_39030: sigma-70 family RNA polymerase sigma factor [K23514]
- ACDW_46100: sigma-70 family RNA polymerase sigma factor [K23514]
- ACDW_39020: FecR domain-containing protein [K07165]
- ACDW_46090: FecR domain-containing protein [K07165]
- flgM (ACDW_37110): (GenBank) flagellar biosynthesis anti-sigma factor FlgM [K02398]
- ACDW_07890: acetyl-CoA C-acyltransferase [K00632; EC 2.3.1.16]
- ACDW_20170: acetyl-CoA C-acyltransferase [K00632; EC 2.3.1.16]
